One subsystem of output_orthofinder_from_CFT073 (PaulineGHG/aucomana), a genome-scale metabolic model of an organism or community that the file does not name: 7 reactions and 12 genes.

1. Fumarate hydratase class II
   (S)-malate <-> H2O + fumarate  (cytosol)
   Genes: (LF82_0776) or (LF82_0777) or (LF82_0778)

2. Fumarate reductase 13 kDa hydrophobic protein
   a menaquinol + fumarate <-> a menaquinone + succinate  (cytosol)
   Genes: (LF82_0735) or (LF82_0733) or (LF82_0732) or (LF82_0734)

3. Malate:quinone oxidoreductase
   (S)-malate + a menaquinone -> oxaloacetate + a menaquinol  (cytosol)
   Genes: LF82_1386

4. Citrate synthase
   acetyl-CoA + H2O + oxaloacetate -> citrate + CoA + H+  (cytosol)
   Genes: LF82_0875

5. Aconitate hydratase 2
   citrate <-> cis-aconitate + H2O  (cytosol)
   Genes: (LF82_0018) or (LF82_0019)

6. cis-aconitate hydratase
   cis-aconitate + H2O <-> D-threo-isocitrate  (cytosol)
   Genes: (LF82_0018) or (LF82_0019)

7. Isocitrate dehydrogenase (NADP)
   D-threo-isocitrate + NADP+ <-> 2-oxoglutarate + CO2 + NADPH  (cytosol)
   Genes: LF82_1086

Genes: LF82_0018, LF82_0019, LF82_0875, LF82_0776, LF82_0777, LF82_0778, LF82_1086, LF82_0735, LF82_0733, LF82_0732, LF82_0734, LF82_1386

Subsystem: TCA cycle VI (Helicobacter)